Lipopolysaccharide Biosynthesis / Recycling in an organism or community that the file does not name
Subsystem of bin_24_unicycler (gzampieri/coco_paper), a genome-scale metabolic model of an organism or community that the file does not name. It holds 14 reactions and 7 genes.
The model file names no subsystems; reactions are grouped by the subsystem or pathway that their identifiers have in BiGG, VMH, KEGG or MetaCyc, so a group may be only a fragment of its pathway.

- D-Arabinose 5-phosphate + H2O + Phosphoenolpyruvate -> 3-Deoxy-D-manno-octulosonate 8-phosphate + Phosphate in the cytosol. 3-deoxy -D-manno-octulosonic -acid 8-phosphate synthase (EC 2.5.1.55), no gene assigned.
- H2O + 3-Deoxy-D-manno-octulosonate 8-phosphate -> 3-Deoxy-D-manno-2-octulosonate + Phosphate in the cytosol. 3-deoxy-manno-octulosonate-8-phosphatase (EC 3.1.3.45), no gene assigned.
- (R)-3-Hydroxytetradecanoyl-[acyl-carrier protein] + UDP-N-acetyl-D-glucosamine <-> Acyl carrier protein + UDP-3-O-(3-hydroxytetradecanoyl)-N-acetylglucosamine in the cytosol. UDP-N-acetylglucosamine acyltransferase (EC 2.3.1.129), encoded by bin_24_unicycler__6_15.
- H2O + UDP-3-O-(3-hydroxytetradecanoyl)-N-acetylglucosamine -> Acetate + UDP-3-O-(3-hydroxytetradecanoyl)-D-glucosamine in the cytosol. UDP-3-O-acetylglucosamine deacetylase (EC 3.5.1.108), encoded by bin_24_unicycler__6_17.
- (R)-3-Hydroxytetradecanoyl-[acyl-carrier protein] + UDP-3-O-(3-hydroxytetradecanoyl)-D-glucosamine -> Acyl carrier protein + H+ + UDP-2,3-bis(3-hydroxytetradecanoyl)glucosamine in the cytosol. UDP-3-O-(3-hydroxymyristoyl)glucosamine acyltransferase (EC 2.3.1.191), encoded by bin_24_unicycler__6_26.
- 2,3-Bis(3-hydroxytetradecanoyl)-beta-D-glucosaminyl 1-phosphate + UDP-2,3-bis(3-hydroxytetradecanoyl)glucosamine -> H+ + Lipid A Disaccharide + UDP in the cytosol. Lipid A disaccaride synthase (EC 2.4.1.182), encoded by bin_24_unicycler__6_12 or bin_24_unicycler__6_13.
- ATP + Lipid A Disaccharide -> ADP + H+ + 2,3,2'3'-Tetrakis(beta-hydroxymyristoyl)-D-glucosaminyl-1,6-beta-D-glucosamine 1,4'-bisphosphate in the cytosol. Tetraacyldisaccharide 4'kinase (EC 2.7.1.130), no gene assigned.
- CMP-3-deoxy-D-manno-octulosonate + 2,3,2'3'-Tetrakis(beta-hydroxymyristoyl)-D-glucosaminyl-1,6-beta-D-glucosamine 1,4'-bisphosphate -> CMP + H+ + KDO-lipid IV(A) in the cytosol. 3-deoxy-D-manno-octulosonic acid transferase (EC 2.4.99.12), no gene assigned.
- CMP-3-deoxy-D-manno-octulosonate + KDO-lipid IV(A) -> CMP + H+ + KDO(2)-lipid IV(A) in the cytosol. 3-deoxy-D-manno-octulosonic acid transferase (EC 2.4.99.13), no gene assigned.
- Cis-hexadec-9-enoyl-[acyl-carrier protein] (n-C16:1) + KDO(2)-lipid IV(A) -> Acyl carrier protein + KDO(2)-lipid IV(A) with palmitoleoyl in the cytosol. Endotoxin Synthesis (palmitoleoyl ACP), no gene assigned.
- KDO(2)-lipid IV(A) with palmitoleoyl + Myristoyl-ACP (n-C14:0ACP) -> Acyl carrier protein + Cold adapted KDO(2)-lipid (A) in the cytosol. Endotoxin Synthesis (myristoyl transferase), no gene assigned.
- ATP [cytosol] + H2O [cytosol] + Cold adapted KDO(2)-lipid (A) [cytosol] -> ADP [cytosol] + H+ [cytosol] + Phosphate [cytosol] + Cold adapted KDO(2)-lipid (A) [periplasm]. Lipid (cold) A transport via ABC system (periplasm), encoded by bin_24_unicycler__1_319.
- ATP [cytosol] + H2O [cytosol] + Cold adapted KDO(2)-lipid (A) [periplasm] -> ADP [cytosol] + H+ [cytosol] + Phosphate [cytosol] + Cold adapted KDO(2)-lipid (A) [extracellular space]. Cold lipid A transport via ABC system (periplasm to extracellular), encoded by bin_24_unicycler__6_6.
- H2O + UDP-2,3-bis(3-hydroxytetradecanoyl)glucosamine -> 2 H+ + 2,3-Bis(3-hydroxytetradecanoyl)-beta-D-glucosaminyl 1-phosphate + UMP in the cytosol. UDP-sugar hydrolase (EC 3.6.1.54), no gene assigned.